One subsystem of Genome-scale model of Yarrowia lipolytica W29 (yhong075-sketch/iyali26_gem), a genome-scale metabolic model of Yarrowia lipolytica: 64 reactions and 29 genes.

1. 5'-nucleotidase (CMP), EC 3.1.3.5, 3.1.3.-, 3.1.3.2, 3.1.3.91
   H2O + CMP -> phosphate + cytidine  (cytoplasm)
   Genes: YALI1_F34187g [YALI1F34187g]
   Rhea 29367, 29368; KEGG R00511; MetaNetX MNXR188531

2. cytidine deaminase, EC 3.5.4.5
   H+_p+1 + H2O + cytidine -> ammonium + uridine  (cytoplasm)
   Genes: YALI1_D21023g [YALI1D21023g]
   Rhea 16069, 16070; KEGG R01878; MetaNetX MNXR190856

3. uridine kinase (ATP:uridine), EC 2.7.1.48
   ATP + uridine -> ADP + UMP  (cytoplasm)
   Genes: YALI1_E36477g [YALI1E36477g]
   Rhea 16825, 16826; KEGG R00964; MetaNetX MNXR188986

4. 5'-nucleotidase (UMP), EC 3.1.3.5, 3.1.3.-, 3.1.3.2, 3.1.3.91
   H2O + UMP -> phosphate + uridine  (cytoplasm)
   Genes: YALI1_F34187g [YALI1F34187g]
   Rhea 29359, 29360; KEGG R00963; MetaNetX MNXR188529

5. uridine kinase (GTP:uridine), EC 2.7.1.48
   uridine + GTP -> UMP + GDP  (cytoplasm)
   Genes: YALI1_E36477g [YALI1E36477g]
   Rhea 27650, 27651; KEGG R00968; MetaNetX MNXR188988

6. UMP kinase, EC 2.7.4.14, 2.7.4.22, 2.7.4.4
   ATP + UMP <-> UDP + ADP  (cytoplasm)
   Genes: YALI1_F12969g [YALI1F12969g]
   Rhea 24400, 24401; KEGG R00158; MetaNetX MNXR188974

7. UTP:uridine 5'-phosphotransferase, EC 2.7.1.48
   uridine + UTP <-> UDP + UMP  (cytoplasm)
   Genes: YALI1_E36477g [YALI1E36477g]
   MetaNetX MNXR189008

8. ITP:uridine 5'-phosphotransferase, EC 2.7.1.48
   uridine + ITP <-> UMP + IDP  (cytoplasm)
   Genes: YALI1_E36477g [YALI1E36477g]
   MetaNetX MNXR189906

9. dATP:uridine 5'-phosphotransferase, EC 2.7.1.48
   uridine + dATP <-> UMP + dADP  (cytoplasm)
   Genes: YALI1_E36477g [YALI1E36477g]
   MetaNetX MNXR190884

10. dGTP:uridine 5'-phosphotransferase, EC 2.7.1.48
   uridine + dGTP <-> UMP + dGDP  (cytoplasm)
   Genes: YALI1_E36477g [YALI1E36477g]
   MetaNetX MNXR190906

11. dTTP:uridine 5'-phosphotransferase, EC 2.7.1.48
   uridine + dTTP <-> UMP + dTDP  (cytoplasm)
   Genes: YALI1_E36477g [YALI1E36477g]
   MetaNetX MNXR190950

12. dCTP:uridine 5'-phosphotransferase, EC 2.7.1.48
   uridine + dCTP <-> UMP + dCDP  (cytoplasm)
   Genes: YALI1_E36477g [YALI1E36477g]
   MetaNetX MNXR190896

13. dUTP:uridine 5'-phosphotransferase, EC 2.7.1.48
   uridine + dUTP <-> UMP + dUDP  (cytoplasm)
   Genes: YALI1_E36477g [YALI1E36477g]
   MetaNetX MNXR190954

14. nucleoside diphosphate kinase, EC 2.7.4.6
   ATP + dUDP <-> ADP + dUTP  (cytoplasm)
   Genes: YALI1_F12874g [YALI1F12874g]
   Rhea 28582, 28583; KEGG R02331; MetaNetX MNXR101938

15. dUTP diphosphatase, EC 3.6.1.23
   H2O + dUTP -> diphosphate + dUMP  (cytoplasm)
   Genes: COBRAProtein295 [YALI1F25908g]
   Rhea 10248, 10249; KEGG R02100; MetaNetX MNXR97822

16. dCMP deaminase, EC 3.5.4.12
   H+_p+1 + H2O + dCMP <-> ammonium + dUMP  (cytoplasm)
   Genes: YALI1_C32031g [YALI1C32031g]
   Rhea 22924, 22925; KEGG R01663; MetaNetX MNXR155691

17. thymidylate synthase, EC 2.1.1.45
   5,10-methylenetetrahydrofolate + dUMP -> dihydrofolic acid + dTMP  (cytoplasm)
   Genes: YALI1_C15297g [YALI1C15297g]
   MetaNetX MNXR180523

18. dTMP kinase, EC 2.7.4.9
   ATP + dTMP <-> ADP + dTDP  (cytoplasm)
   Genes: YALI1_C18590g [YALI1C18590g]
   Rhea 13517, 13518; KEGG R02094; MetaNetX MNXR97804

19. nucleoside diphosphate kinase, EC 2.7.4.6
   ATP + dTDP <-> ADP + dTTP  (cytoplasm)
   Genes: YALI1_F12874g [YALI1F12874g]
   Rhea 27682, 27683; KEGG R02093; MetaNetX MNXR101937

20. dTTP:cytidine 5'-phosphotransferase, EC 2.7.1.48
   cytidine + dTTP <-> CMP + dTDP  (cytoplasm)
   Genes: YALI1_E36477g [YALI1E36477g]
   MetaNetX MNXR190948

21. dTDP phosphohydrolase, EC 3.6.1.5, 3.6.1.55, 3.6.1.6, 3.6.1.-
   H2O + dTDP -> phosphate + dTMP  (cytoplasm)
   Genes: YALI1_C27061g [YALI1C27061g] or YALI1_A01198g [YALI1A01198g]
   Rhea 64960, 64961; KEGG R02092; MetaNetX MNXR97807

22. 5'-nucleotidase (dTMP), EC 3.1.3.5, 3.1.3.-, 3.1.3.31, 3.1.3.89, 3.1.3.35
   H2O + dTMP -> phosphate + thymidine  (cytoplasm)
   Genes: YALI1_F34187g [YALI1F34187g]
   Rhea 11080, 11081; KEGG R01569; MetaNetX MNXR102035

23. thymidine phosphorylase, EC 2.4.2.4, 2.4.2.1
   phosphate + thymidine <-> 2-deoxy-D-ribofuranose 1-phosphate + thymine  (cytoplasm)
   Genes: YALI1_F37714g [YALI1F37714g]
   Rhea 16037, 16038; KEGG R01570; MetaNetX MNXR197782

24. deoxyuridine phosphorylase, EC 2.4.2.1
   phosphate + 2'-deoxyuridine <-> uracil + 2-deoxy-D-ribofuranose 1-phosphate  (cytoplasm)
   Genes: YALI1_F37714g [YALI1F37714g]
   Rhea 22824, 22825; KEGG R02484; MetaNetX MNXR198302

25. uracil phosphoribosyltransferase, EC 2.4.2.9
   PRPP + uracil + 5 H+_p+1 -> UMP + diphosphate  (cytoplasm)
   Genes: YALI1_F38986g [YALI1F38986g]
   Rhea 13017, 13018; KEGG R00966; MetaNetX MNXR198519

26. UMP:diphosphate phospho-alpha-D-ribosyltransferase, EC 2.4.2.9
   PRPP + uracil + 5 H+_p+1 -> UMP + diphosphate  (cytoplasm)
   Genes: YALI1_E24479g [YALI1E24479g] or YALI1_F38986g [YALI1F38986g]
   Rhea 13017, 13018; KEGG R00966; MetaNetX MNXR198519

27. dTTP nucleotidohydrolase, EC 3.6.1.5, 3.6.1.15, 3.6.1.39
   H2O + dTTP -> phosphate + dTDP  (cytoplasm)
   Genes: YALI1_C27061g [YALI1C27061g] or YALI1_A01198g [YALI1A01198g]
   Rhea 19013, 19014; KEGG R02095; MetaNetX MNXR102048

28. uridylate kinase (dUMP), EC 2.7.4.9, 2.7.4.13, 2.7.4.14, 2.7.4.4
   ATP + dUMP <-> ADP + dUDP  (cytoplasm)
   Genes: YALI1_F12969g [YALI1F12969g]
   Rhea 30655, 30656; KEGG R02098; MetaNetX MNXR105160

29. dUTP:cytidine 5'-phosphotransferase, EC 2.7.1.48
   cytidine + dUTP <-> CMP + dUDP  (cytoplasm)
   Genes: YALI1_E36477g [YALI1E36477g]
   MetaNetX MNXR190952

30. nucleoside diphosphate kinase, EC 2.7.4.6
   ATP + dCDP <-> ADP + dCTP  (cytoplasm)
   Genes: YALI1_F12874g [YALI1F12874g]
   Rhea 27678, 27679; KEGG R02326; MetaNetX MNXR101939

31. dCTP deaminase, EC 3.5.4.12
   H+_p+1 + H2O + dCTP -> ammonium + dUTP  (cytoplasm)
   Genes: YALI1_C32031g [YALI1C32031g]
   Rhea 22680, 22681; KEGG R02325; MetaNetX MNXR155694

32. dCTP:cytidine 5'-phosphotransferase, EC 2.7.1.48
   cytidine + dCTP <-> CMP + dCDP  (cytoplasm)
   Genes: YALI1_E36477g [YALI1E36477g]
   MetaNetX MNXR190894

33. cytidylate kinase (dCMP), EC 2.7.4.14, 2.7.4.13, 2.7.4.25
   ATP + dCMP <-> ADP + dCDP  (cytoplasm)
   Genes: YALI1_F12969g [YALI1F12969g]
   Rhea 25094, 25095; KEGG R01665; MetaNetX MNXR97053

34. dGTP:cytidine 5'-phosphotransferase, EC 2.7.1.48
   cytidine + dGTP <-> CMP + dGDP  (cytoplasm)
   Genes: YALI1_E36477g [YALI1E36477g]
   MetaNetX MNXR190904

35. dATP:cytidine 5'-phosphotransferase, EC 2.7.1.48
   cytidine + dATP <-> CMP + dADP  (cytoplasm)
   Genes: YALI1_E36477g [YALI1E36477g]
   MetaNetX MNXR190882

36. ITP:cytidine 5'-phosphotransferase, EC 2.7.1.48
   cytidine + ITP <-> CMP + IDP  (cytoplasm)
   Genes: YALI1_E36477g [YALI1E36477g]
   MetaNetX MNXR189682

37. cytidine kinase (GTP), EC 2.7.1.48
   cytidine + GTP -> CMP + GDP  (cytoplasm)
   Genes: YALI1_E36477g [YALI1E36477g]
   Rhea 28162, 28163; KEGG R00517; MetaNetX MNXR190862

38. ATP:cytidine 5'-phosphotransferase, EC 2.7.1.48
   ATP + cytidine <-> CMP + ADP  (cytoplasm)
   Genes: YALI1_E36477g [YALI1E36477g]
   Rhea 24674, 24675; KEGG R00513; MetaNetX MNXR190860

39. UTP:cytidine 5'-phosphotransferase, EC 2.7.1.48
   cytidine + UTP <-> UDP + CMP  (cytoplasm)
   Genes: YALI1_E36477g [YALI1E36477g]
   MetaNetX MNXR189000

40. dihydroorotase, EC 3.5.2.3
   H2O + (S)-dihydroorotate <-> N-carbamoyl-L-aspartate  (cytoplasm)
   Genes: YALI1_F29987g [YALI1F29987g]
   Rhea 24296, 24297; KEGG R01993; MetaNetX MNXR97428

41. dihydoorotic acid dehydrogenase, EC 1.3.98.1, 1.3.5.2
   fumarate + (S)-dihydroorotate -> orotate + succinate  (cytoplasm)
   Genes: YALI1_D23995g [YALI1D23995g]
   Rhea 30059, 30060; KEGG R01867; MetaNetX MNXR97425

42. orotate phosphoribosyltransferase, EC 2.4.2.10
   diphosphate + orotidine 5'-(dihydrogen phosphate) <-> PRPP + orotate + 2 H+_p+1  (cytoplasm)
   Genes: COBRAProtein546 [YALI1F28485g]
   MetaNetX MNXR180515

43. pyrimidine-specific carbamoyl-phosphate synthase/aspartate carbamoyltransferase (channelled), EC 2.1.3.2, 3.5.1.2, 6.3.4.16, 6.3.5.5
   H+_p+1 + H2O + L-glutamine + 2 ATP + bicarbonate + L-aspartate -> 2 phosphate + L-glutamate + 2 ADP + N-carbamoyl-L-aspartate  (cytoplasm)
   Genes: COBRAProtein183 [YALI1E11768g]
   MetaNetX MNXR154789

44. cytosine deaminase, EC 3.5.4.1
   H+_p+1 + H2O + cytosine -> ammonium + uracil  (cytoplasm)
   Genes: YALI1_F29751g [YALI1F29751g]
   Rhea 20605, 20606; KEGG R00974; MetaNetX MNXR198310

45. deoxycytidine deaminase, EC 3.5.4.5
   H+_p+1 + H2O + deoxycytidine -> ammonium + 2'-deoxyuridine  (cytoplasm)
   Genes: YALI1_D21023g [YALI1D21023g]
   Rhea 13433, 13434; KEGG R02485; MetaNetX MNXR97207

46. orotidine-5'-phosphate decarboxylase, EC 4.1.1.23
   3 H+_p+1 + orotidine 5'-(dihydrogen phosphate) -> carbon dioxide + UMP  (cytoplasm)
   Genes: URA3 [YALI1E31685g]
   Rhea 11596, 11597; KEGG R00965; MetaNetX MNXR188594

47. thioredoxin reductase (NADPH), EC 1.8.1.9
   H+_p+1 + NADPH + TRX1-disulphide -> NADP(+)_C21H28N7O17P3 + TRX1  (cytoplasm)
   Genes: COBRAProtein640 [YALI1D35735g] and YALI1_F02309g [YALI1F02309g]
   MetaNetX MNXR146526

48. ribonucleoside-triphosphate reductase (CTP), EC 1.17.4.2
   CTP + TRX1 -> H2O + dCTP + TRX1-disulphide  (cytoplasm)
   Genes: YALI1_F02309g [YALI1F02309g]

49. ribonucleoside-triphosphate reductase (UTP), EC 1.17.4.2
   UTP + TRX1 -> H2O + dUTP + TRX1-disulphide  (cytoplasm)
   Genes: YALI1_F02309g [YALI1F02309g]
   MetaNetX MNXR104080

50. ribonucleotide reductase, EC 1.17.4.1
   CDP + TRX1 -> H2O + TRX1-disulphide + dCDP  (cytoplasm)
   Genes: YALI1_D04261g [YALI1D04261g] or YALI1_F39330g [YALI1F39330g] or YALI1_B05072g [YALI1B05072g]
   MetaNetX MNXR173948

51. ribonucleotide reductase, EC 1.17.4.1
   UDP + TRX1 -> H2O + TRX1-disulphide + dUDP  (cytoplasm)
   Genes: YALI1_F39330g [YALI1F39330g] or (YALI1_B05072g [YALI1B05072g] and YALI1_F02309g [YALI1F02309g])
   MetaNetX MNXR173948

52. nucleoside diphosphatase, EC 3.6.1.5
   UDP + H2O -> phosphate + UMP  (cytoplasm)
   Genes: YALI1_C27061g [YALI1C27061g]

53. nucleoside-diphosphate kinase (ATP:UDP), EC 2.7.4.6
   UDP + ATP <-> ADP + UTP  (cytoplasm)
   Genes: YALI1_F12874g [YALI1F12874g]
   Rhea 25098, 25099; KEGG R00156; MetaNetX MNXR188501

54. CTP synthase (glutamine), EC 6.3.4.2
   H2O + L-glutamine + ATP + UTP -> phosphate + L-glutamate + ADP + CTP  (cytoplasm)
   Genes: YALI1_B07366g [YALI1B07366g]
   Rhea 26426, 26427; KEGG R00573; MetaNetX MNXR190850

55. nucleoside diphosphate kinase, EC 2.7.4.6
   ATP + CDP <-> ADP + CTP  (cytoplasm)
   Genes: YALI1_F12874g [YALI1F12874g]
   Rhea 25237, 25238; KEGG R00570; MetaNetX MNXR188503

56. nucleoside triphosphatase, EC 3.6.1.5
   H2O + CTP -> phosphate + CDP  (cytoplasm)
   Genes: YALI1_C27061g [YALI1C27061g]
   MetaNetX MNXR137380

57. nucleoside diphosphatase, EC 3.6.1.5
   H2O + CDP -> phosphate + CMP  (cytoplasm)
   Genes: YALI1_C27061g [YALI1C27061g]

58. cytidylate kinase (CMP), EC 2.7.4.14, 2.7.4.25
   CMP + ATP <-> ADP + CDP  (cytoplasm)
   Genes: YALI1_F12969g [YALI1F12969g]
   Rhea 11600, 11601; KEGG R00512; MetaNetX MNXR190870

59. CTP synthase (NH3), EC 6.3.4.2
   ammonium + ATP + UTP -> 2 H+_p+1 + phosphate + ADP + CTP  (cytoplasm)
   Genes: YALI1_B07366g [YALI1B07366g]
   Rhea 16597, 16598; KEGG R00571; MetaNetX MNXR190281

60. nucleoside triphosphatase, EC 3.6.1.5
   H2O + UTP -> UDP + phosphate  (cytoplasm)
   Genes: YALI1_C27061g [YALI1C27061g]
   MetaNetX MNXR137380

61. Uridine triphosphate pyrophosphohydrolase, EC 3.6.1.19, 3.6.1.66
   H2O + UTP -> UMP + diphosphate  (cytoplasm)
   Genes: COBRAProtein966 [YALI1B29883g]
   Rhea 29395, 29396; KEGG R00662; MetaNetX MNXR188547

62. thioredoxin reductase (NADPH), EC 1.8.1.9, 1.8.1.7
   H+_p+1 + NADPH + TRX1-disulphide -> NADP(+)_C21H28N7O17P3 + TRX1  (mitochondria)
   Genes: (YALI1_E27791g [YALI1E27791g] and COBRAProtein640 [YALI1D35735g]) or (COBRAProtein374 [YALI1E21406g] and YALI1_F02309g [YALI1F02309g])
   MetaNetX MNXR146526

63. 5'-nucleotidase (dCMP), EC 3.1.3.5, 3.1.3.-, 3.1.3.2, 3.1.3.89
   H2O + dCMP -> phosphate + deoxycytidine  (cytoplasm)
   Genes: YALI1_F34187g [YALI1F34187g]
   Rhea 29363, 29364; KEGG R01664; MetaNetX MNXR102033

64. ribonucleotide reductase, EC 1.17.4.1
   TRX1 [nucleus] + UDP [nucleus] -> H2O [cytoplasm] + TRX1-disulphide [nucleus] + dUDP [nucleus]
   Genes: YALI1_F39330g [YALI1F39330g] or (YALI1_B05072g [YALI1B05072g] and YALI1_F02309g [YALI1F02309g])
   MetaNetX MNXR173948

Subsystem: Pyrimidine metabolism